2702.171 (emmamglass/Gardnerella_Pangenome): Carbon fixation in photosynthetic organisms
Organism: Gardnerella vaginalis
3 reactions and 4 genes.
The model file names no subsystems; reactions are grouped by the subsystem or pathway that their identifiers have in BiGG, VMH, KEGG or MetaCyc, so a group may be only a fragment of its pathway.
Gene identifiers with a prefix, such as gva:HMPREF0424_0902, appear to be sequence matches in KEGG and can belong to other species.

1. Transketolase, Putative, EC 2.2.1.1
   D-fructose-6-phosphate + Glyceraldehyde3-phosphate <=> D-Xylulose5-phosphate + D-Erythrose4-phosphate  (cytosol)
   Genes: gva:HMPREF0424_0902 or apv:Apar_0129

2. Sedoheptulose 1,7-Bisphosphate D-Glyceraldehyde-3-Phosphate-Lyase, EC 4.1.2.-, 4.1.2.13
   Glycerone-phosphate + D-Erythrose4-phosphate <=> Sedoheptulose 1,7-bisphosphate  (cytosol)
   Genes: gva:HMPREF0424_0114

3. D-fructose-6-phosphate D-erythrose-4-phosphate-lyase (adding phosphate, acetyl-phosphate-forming), EC 4.1.2.22
   6-O-phosphonato-beta-D-fructofuranose + Phosphate => H2O + Acetylphosphate + D-Erythrose4-phosphate  (cytosol)
   Genes: gvg:HMPREF0421_20576